Tetrahydrobiopterin in Mus musculus
Subsystem of iMM1415 (pascalaldo/bigg_models_data), a genome-scale metabolic model of Mus musculus. It holds 9 reactions and 5 genes.

- H2O + GTP C10H12N5O14P3 => 2-Amino-4-hydroxy-6-(erythro-1,2,3-trihydroxypropyl)dihydropteridine triphosphate + H+ + Formate in the cytosol. GTP cyclohydrolase I (EC 3.5.4.16), encoded by Gch1.
- 2-Amino-4-hydroxy-6-(erythro-1,2,3-trihydroxypropyl)dihydropteridine triphosphate => 6-Pyruvoyl-5,6,7,8-tetrahydropterin + Inorganic triphosphate in the cytosol. 6-pyruvoyltetrahydropterin synthase (EC 4.2.3.12), encoded by Pts.
- 2 NADPH + 6-Pyruvoyl-5,6,7,8-tetrahydropterin + 2 H+ => Tetrahydrobiopterin + 2 NADP+ in the cytosol. Sepiapterin reductase (EC 1.1.1.153), encoded by Spr.
- GTP C10H12N5O14P3 + H2O => H+ + 2-Amino-4-hydroxy-6-(erythro-1,2,3-trihydroxypropyl)dihydropteridine triphosphate + Formate in the nucleus. GTP cyclohydrolase I, nuclear (EC 3.5.4.16), encoded by Gch1.
- 2-Amino-4-hydroxy-6-(erythro-1,2,3-trihydroxypropyl)dihydropteridine triphosphate => 6-Pyruvoyl-5,6,7,8-tetrahydropterin + Inorganic triphosphate in the nucleus. 6-pyruvoyltetrahydropterin synthase, nuclear (EC 4.2.3.12), encoded by Pts.
- 6-Pyruvoyl-5,6,7,8-tetrahydropterin + 2 NADPH + 2 H+ => Tetrahydrobiopterin + 2 NADP+ in the nucleus. Sepiapterin reductase, nuclear (EC 1.1.1.153), encoded by Spr.
- Tetrahydrobiopterin-4a-carbinolamine => 6,7-Dihydrobiopterin + H2O in the cytosol. Tetrahydrobiopterin-4a-carbinolamine dehydratase, encoded by (Pcbd1) or (Pcbd1).
- NADH + 6,7-Dihydrobiopterin + H+ => NAD+ + Tetrahydrobiopterin in the cytosol. 6,7-dihydropteridine reductase (EC 1.5.1.34), encoded by Qdpr.
- 5-Methyltetrahydrofolate + 6,7-Dihydrobiopterin => Tetrahydrobiopterin + 5,10-Methylenetetrahydrofolate + H+ in the cytosol. 6,7-dihydropteridine reduction, no gene assigned.

Genes: Qdpr, Gch1, Pts, Spr, Pcbd1